# Cardiolipin Biosynthesis CL(18:0/20:2(11Z,14Z)/20:5(5Z,8Z,11Z,14Z,17Z)/20:3(11Z,14Z,17Z)) (SMP0651036)

Organism: Rattus norvegicus
Category: Metabolite Pathway / Metabolic

## Summary
Cardiolipin (CL) is an important component of the inner mitochondrial membrane where it constitutes about 20% of the total lipid composition. It is essential for the optimal function of numerous enzymes that are involved in mitochondrial energy metabolism (Wikipedia). Cardiolipin biosynthesis occurs mainly in the mitochondria, but there also exists an alternative synthesis route for CDP-diacylglycerol that takes place in the endoplasmic reticulum. This second route may supplement this pathway. All membrane-localized enzymes are coloured dark green in the image. First, dihydroxyacetone phosphate (or glycerone phosphate) from glycolysis is used by the cytosolic enzyme glycerol-3-phosphate dehydrogenase [NAD(+)] to synthesize sn-glycerol 3-phosphate. Second, the mitochondrial outer membrane enzyme glycerol-3-phosphate acyltransferase esterifies an acyl-group to the sn-1 position of sn-glycerol 3-phosphate to form 1-acyl-sn-glycerol 3-phosphate (lysophosphatidic acid or LPA). Third, the enzyme 1-acyl-sn-glycerol-3-phosphate acyltransferase converts LPA into phosphatidic acid (PA or 1,2-diacyl-sn-glycerol 3-phosphate) by esterifying an acyl-group to the sn-2 position of the glycerol backbone. PA is then transferred to the inner mitochondrial membrane to continue cardiolipin synthesis. Fourth, magnesium-dependent phosphatidate cytidylyltransferase catalyzes the conversion of PA into CDP-diacylglycerol. Fifth, CDP-diacylglycerol--glycerol-3-phosphate 3-phosphatidyltransferase synthesizes phosphatidylglycerophosphate (PGP). Sixth, phosphatidylglycerophosphatase and protein-tyrosine phosphatase dephosphorylates PGP to form phosphatidylglycerol (PG). Last, cardiolipin synthase catalyzes the synthesis of cardiolipin by transferring a phosphatidyl group from a second CDP-diacylglycerol to PG. It requires a divalent metal cation cofactor.

## References
PMID 15057822, PMID 22673903, PMID 15489334, PMID 15632090